One subsystem of EMBL GEMs Blochmannia endosymbiont of Polyrhachis Hedomyrma turneri 675, a genome-scale metabolic model of Blochmannia endosymbiont of Polyrhachis Hedomyrma turneri 675: 10 reactions and 9 genes.
The model file names no subsystems; reactions are grouped by the subsystem or pathway that their identifiers have in BiGG, VMH, KEGG or MetaCyc, so a group may be only a fragment of its pathway.

1. Phosphoribosylpyrophosphate synthetase, EC 2.7.6.1
   ATP + Alpha-D-Ribose 5-phosphate ⇌ AMP + H+ + 5-Phospho-alpha-D-ribose 1-diphosphate  (cytosol)
   Genes: WP_046288823.1

2. ATP phosphoribosyltransferase, EC 2.4.2.17
   ATP + 5-Phospho-alpha-D-ribose 1-diphosphate → Diphosphate + 1-(5-Phosphoribosyl)-ATP  (cytosol)
   Genes: WP_046288922.1

3. Phosphoribosyl-ATP pyrophosphatase, EC 3.6.1.31
   H2O + 1-(5-Phosphoribosyl)-ATP → H+ + Diphosphate + 1-(5-Phosphoribosyl)-AMP  (cytosol)
   Genes: WP_046288929.1

4. Phosphoribosyl-AMP cyclohydrolase, EC 3.5.4.19
   H2O + 1-(5-Phosphoribosyl)-AMP → 1-(5-Phosphoribosyl)-5-[(5-phosphoribosylamino)methylideneamino]imidazole-4-carboxamide  (cytosol)
   Genes: WP_046288929.1

5. 1-(5-phosphoribosyl)-5-[(5-phosphoribosylamino)methylideneamino)imidazole-4-carboxamide isomerase, EC 5.3.1.16
   1-(5-Phosphoribosyl)-5-[(5-phosphoribosylamino)methylideneamino]imidazole-4-carboxamide ⇌ 5-[(5-phospho-1-deoxyribulos-1-ylamino)methylideneamino]-1-(5-phosphoribosyl)imidazole-4-carboxamide  (cytosol)
   Genes: WP_046288927.1

6. Imidazole-glycerol-3-phosphate synthase, EC 4.1.3.-
   L-Glutamine + 5-[(5-phospho-1-deoxyribulos-1-ylamino)methylideneamino]-1-(5-phosphoribosyl)imidazole-4-carboxamide → 5-Amino-1-(5-Phospho-D-ribosyl)imidazole-4-carboxamide + D-erythro-1-(Imidazol-4-yl)glycerol 3-phosphate + L-Glutamate + H+  (cytosol)
   Genes: WP_046288926.1 and WP_046288928.1

7. Imidazoleglycerol-phosphate dehydratase, EC 4.2.1.19
   D-erythro-1-(Imidazol-4-yl)glycerol 3-phosphate → H2O + 3-(Imidazol-4-yl)-2-oxopropyl phosphate  (cytosol)
   Genes: WP_046288925.1

8. Histidinol-phosphate transaminase, EC 2.6.1.9
   L-Glutamate + 3-(Imidazol-4-yl)-2-oxopropyl phosphate → 2-Oxoglutarate + L-Histidinol phosphate  (cytosol)
   Genes: WP_046288924.1

9. Histidinol-phosphatase, EC 3.1.3.15
   H2O + L-Histidinol phosphate → L-Histidinol + Phosphate  (cytosol)
   Genes: WP_046288925.1

10. Histidinol dehydrogenase, EC 1.1.1.23
   H2O + L-Histidinol + 2 NAD+ → 3 H+ + L-Histidine + 2 NADH  (cytosol)
   Genes: WP_046288923.1

Subsystem: Histidine metabolism